SRR9206317.asm1 (Gibbons-Lab/2021_microbiome_course_data): Methionine Metabolism
Organism: an organism or community that the file does not name
23 reactions and 12 genes.
The model file names no subsystems; reactions are grouped by the subsystem or pathway that their identifiers have in BiGG, VMH, KEGG or MetaCyc, so a group may be only a fragment of its pathway.

- Acetyl-CoA + L-Homoserine → O Acetyl L homoserine + CoA in the cytosol. Homoserine O trans acetylase (EC 2.3.1.31), encoded by k141_59_126 or k141_59_127.
- O Acetyl L homoserine + Methanethiol → Acetate + H+ + L-Methionine in the cytosol. O acetylhomoserine  thiol  lyase (EC 2.5.1.49), encoded by k141_59_126 or (k141_0_90 and k141_59_126).
- Acetate + H+ + L-Homocysteine + Sulfite + Oxidized thioredoxin → O Acetyl L homoserine + Reduced thioredoxin + Thiosulfate in the cytosol. HCYSS2, encoded by k141_59_126.
- O Acetyl L homoserine + Hydrogen sulfide → Acetate + H+ + L-Homocysteine in the cytosol. O acetylhomoserine  thiol  lyase (EC 2.5.1.49), encoded by k141_59_126.
- O Acetyl L homoserine + L-Cysteine ⇌ Acetate + L-Cystathionine + H+ in the cytosol. Metb1 (rev) (EC 2.5.1.48), encoded by k141_59_126.
- L-Cystathionine + H2O → 2-Oxobutanoate + L-Cysteine + Ammonium in the cytosol. Cystathionine g lyase (EC 4.4.1.1), encoded by k141_59_126.
- L-Cysteine + O-Succinyl-L-homoserine → L-Cystathionine + H+ + Succinate in the cytosol. O-succinylhomoserine lyase (L-cysteine) (EC 2.5.1.48), encoded by k141_59_126.
- L-Cystathionine + H2O → L-Homocysteine + Ammonium + Pyruvate in the cytosol. Cystathionine b-lyase (EC 4.4.1.8), encoded by k141_43_24 or k141_59_126.
- S-Adenosyl-L-homocysteine + H2O ⇌ Adenosine + L-Homocysteine in the cytosol. Adenosylhomocysteinase (EC 3.3.1.1), encoded by k141_60_56.
- L-Homocysteine + L-Serine → L-Cystathionine + H2O in the cytosol. Cystathionine beta synthase (EC 4.2.1.22), encoded by k141_0_90.
- S-Adenosyl-L-methionine + L-Homocysteine → S-Adenosyl-L-homocysteine + H+ + L-Methionine in the cytosol. Homocysteine S-methyltransferase (EC 2.1.1.10), encoded by k141_33_235 or k141_38_55.
- S-Adenosyl-L-methionine + Cytosine ⇌ 5-Methylcytosine + S-Adenosyl-L-homocysteine + H+ in the cytosol. Cytosine 5 methyltransferase (EC 2.1.1.37), encoded by k141_59_96.
- ATP + H2O + L-Methionine → S-Adenosyl-L-methionine + Phosphate + Diphosphate in the cytosol. Methionine adenosyltransferase (EC 2.5.1.6), encoded by k141_52_42.
- H2O + L-Methionine → 2-Oxobutanoate + Methanethiol + Ammonium in the cytosol. Methionine g lyase (EC 4.4.1.11), encoded by k141_59_126.
- Hydrogen peroxide + L-Methionine → H2O + L-Methionine Sulfoxide in the cytosol. Methionine oxidation (spontaneous), spontaneous (no gene).
- L-Methionine Sulfoxide + Reduced thioredoxin → H2O + L-Methionine + Oxidized thioredoxin in the cytosol. L-methionine-S-oxide reductase (EC 1.8.4.13, 1.8.4.14), encoded by k141_43_17 or k141_59_36 or (k141_43_17 and k141_59_36).
- Hydrogen peroxide + L-Methionine → H2O + L-methionine-R-sulfoxide in the cytosol. Methionine oxidation 2 (spontaneous), spontaneous (no gene).
- L-methionine-R-sulfoxide + Reduced thioredoxin → H2O + L-Methionine + Oxidized thioredoxin in the cytosol. L-methionine-R-sulfoxide reductase (EC 1.8.4.14), encoded by k141_43_17 or k141_59_36 or (k141_43_17 and k141_59_36).
- L-Homocysteine + 5 Methyltetrahydropteroyltri L glutamate C25H36N8O12 ⇌ Tetrahydropteroyltri L glutamate C24H34N8O12 + L-Methionine in the cytosol. MS_1, encoded by k141_43_58.
- 5-Methyltetrahydrofolate + L-Homocysteine → H+ + L-Methionine + 5,6,7,8-Tetrahydrofolate in the cytosol. Methionine synthase (EC 2.1.1.13), encoded by k141_33_235.
- Hydrogen sulfide + O-Succinyl-L-homoserine ⇌ L-Homocysteine + Succinate + H+ in the cytosol. O succinylhomoserine lyase  H2S (EC 2.5.1.-, 2.5.1.48), encoded by k141_59_126.
- Hydrogen sulfide + O-Succinyl-L-homoserine ⇌ H+ + L-Homocysteine + Succinate in the cytosol. O-succinylhomoserine lyase (H2S) (EC 2.5.1.-, 2.5.1.48), encoded by k141_59_126.
- H2O + O-Succinyl-L-homoserine → 2-Oxobutanoate + H+ + Ammonium + Succinate in the cytosol. O succinylhomoserine lyase  elimination   reversible (EC 2.5.1.48, 4.2.99.9), encoded by k141_59_126.